A KEGG organism pathway
Organism: Shigella dysenteriae 1617 (serotype 1) (Prokaryotes > Bacteria > Enterobacteria > Shigella)
Projected from a reference pathway through KEGG orthologs, so not all of it need apply to this organism.

## Reaction sequence 1
Step 1: Pyruvate => (S)-2-Acetolactate. (S)-2-Acetolactate + CO2 <=> 2 Pyruvate (R00226, EC 2.2.1.6). Catalysed by acetolactate synthase I/II/III large subunit: Asd1617_00128, Asd1617_05211, Asd1617_05430; acetolactate synthase I/III small subunit: Asd1617_00129, Asd1617_05429.
Step 2: (S)-2-Acetolactate <=> 3-Hydroxy-3-methyl-2-oxobutanoic acid (R05071, EC 1.1.1.86). Catalysed by ketol-acid reductoisomerase: Asd1617_05206.
Step 3: 3-Hydroxy-3-methyl-2-oxobutanoic acid => (R)-2,3-Dihydroxy-3-methylbutanoate. (R)-2,3-Dihydroxy-3-methylbutanoate + NADP+ <=> 3-Hydroxy-3-methyl-2-oxobutanoic acid + NADPH + H+ (R04440, EC 1.1.1.86). Catalysed by ketol-acid reductoisomerase: Asd1617_05206.
  Alternative to steps 2-3: (S)-2-Acetolactate => (R)-2,3-Dihydroxy-3-methylbutanoate. (R)-2,3-Dihydroxy-3-methylbutanoate + NADP+ <=> (S)-2-Acetolactate + NADPH + H+ (R04439, EC 1.1.1.86). Catalysed by ketol-acid reductoisomerase: Asd1617_05206.
Step 4: (R)-2,3-Dihydroxy-3-methylbutanoate => 3-Methyl-2-oxobutanoic acid. (R)-2,3-Dihydroxy-3-methylbutanoate <=> 3-Methyl-2-oxobutanoic acid + H2O (R04441, EC 4.2.1.9). Catalysed by dihydroxy-acid dehydratase: Asd1617_05209.
Step 5: 3-Methyl-2-oxobutanoic acid <=> L-Valine. L-Valine + 2-Oxoglutarate <=> 3-Methyl-2-oxobutanoic acid + L-Glutamate (R01214, EC 2.6.1.42). Catalysed by branched-chain amino acid aminotransferase: Asd1617_05210.
Step 6: New starting compound: 2-Oxobutanoate => (S)-2-Aceto-2-hydroxybutanoate. Pyruvate + 2-Oxobutanoate <=> (S)-2-Aceto-2-hydroxybutanoate + CO2 (R08648, EC 2.2.1.6). Catalysed by acetolactate synthase I/II/III large subunit: Asd1617_00128, Asd1617_05211, Asd1617_05430; acetolactate synthase I/III small subunit: Asd1617_00129, Asd1617_05429.
Step 7: (S)-2-Aceto-2-hydroxybutanoate <=> (R)-3-Hydroxy-3-methyl-2-oxopentanoate (R05069, EC 1.1.1.86). Catalysed by ketol-acid reductoisomerase: Asd1617_05206.
Step 8: (R)-3-Hydroxy-3-methyl-2-oxopentanoate => (R)-2,3-Dihydroxy-3-methylpentanoate. (R)-2,3-Dihydroxy-3-methylpentanoate + NADP+ <=> (R)-3-Hydroxy-3-methyl-2-oxopentanoate + NADPH + H+ (R05068, EC 1.1.1.86). Catalysed by ketol-acid reductoisomerase: Asd1617_05206.
Step 9: (R)-2,3-Dihydroxy-3-methylpentanoate => (S)-3-Methyl-2-oxopentanoic acid. (R)-2,3-Dihydroxy-3-methylpentanoate <=> (S)-3-Methyl-2-oxopentanoic acid + H2O (R05070, EC 4.2.1.9). Catalysed by dihydroxy-acid dehydratase: Asd1617_05209.
Step 10: (S)-3-Methyl-2-oxopentanoic acid <=> L-Isoleucine. L-Isoleucine + 2-Oxoglutarate <=> (S)-3-Methyl-2-oxopentanoic acid + L-Glutamate (R02199, EC 2.6.1.42). Catalysed by branched-chain amino acid aminotransferase: Asd1617_05210.

## Reaction sequence 2
Step 1: L-Aspartate => 4-Phospho-L-aspartate. ATP + L-Aspartate <=> ADP + 4-Phospho-L-aspartate (R00480, EC 2.7.2.4). Catalysed by aspartate kinase: Asd1617_05541; bifunctional aspartokinase / homoserine dehydrogenase 1: Asd1617_00001; bifunctional aspartokinase / homoserine dehydrogenase 2: Asd1617_04967.
Step 2: 4-Phospho-L-aspartate => L-Aspartate 4-semialdehyde. L-Aspartate 4-semialdehyde + Orthophosphate + NADP+ <=> 4-Phospho-L-aspartate + NADPH + H+ (R02291, EC 1.2.1.11). Catalysed by aspartate-semialdehyde dehydrogenase: Asd1617_04728.
Step 3: L-Aspartate 4-semialdehyde => (2S,4S)-4-Hydroxy-2,3,4,5-tetrahydrodipicolinate. L-Aspartate 4-semialdehyde + Pyruvate <=> (2S,4S)-4-Hydroxy-2,3,4,5-tetrahydrodipicolinate + H2O (R10147, EC 4.3.3.7). Catalysed by 4-hydroxy-tetrahydrodipicolinate synthase: Asd1617_03592.
Step 4: (2S,4S)-4-Hydroxy-2,3,4,5-tetrahydrodipicolinate => 2,3,4,5-Tetrahydrodipicolinate. 2,3,4,5-Tetrahydrodipicolinate + NAD+ + H2O <=> (2S,4S)-4-Hydroxy-2,3,4,5-tetrahydrodipicolinate + NADH + H+ (R04198, EC 1.17.1.8). Catalysed by 4-hydroxy-tetrahydrodipicolinate reductase: Asd1617_00057. Alternatively: 2,3,4,5-Tetrahydrodipicolinate + NADP+ + H2O <=> (2S,4S)-4-Hydroxy-2,3,4,5-tetrahydrodipicolinate + NADPH + H+ (R04199, EC 1.17.1.8). Catalysed by 4-hydroxy-tetrahydrodipicolinate reductase: Asd1617_00057.
Step 5: 2,3,4,5-Tetrahydrodipicolinate => N-Succinyl-2-L-amino-6-oxoheptanedioate. Succinyl-CoA + 2,3,4,5-Tetrahydrodipicolinate + H2O <=> CoA + N-Succinyl-2-L-amino-6-oxoheptanedioate (R04365, EC 2.3.1.117). Catalysed by 2,3,4,5-tetrahydropyridine-2,6-dicarboxylate N-succinyltransferase: Asd1617_00222.
Step 6: N-Succinyl-2-L-amino-6-oxoheptanedioate => N-Succinyl-LL-2,6-diaminoheptanedioate. N-Succinyl-LL-2,6-diaminoheptanedioate + 2-Oxoglutarate <=> N-Succinyl-2-L-amino-6-oxoheptanedioate + L-Glutamate (R04475, EC 2.6.1.17). Catalysed by acetylornithine/N-succinyldiaminopimelate aminotransferase: Asd1617_04644.
Step 7: N-Succinyl-LL-2,6-diaminoheptanedioate => LL-2,6-Diaminoheptanedioate. N-Succinyl-LL-2,6-diaminoheptanedioate + H2O <=> Succinate + LL-2,6-Diaminoheptanedioate (R02734, EC 3.5.1.18). Catalysed by succinyl-diaminopimelate desuccinylase: Asd1617_03577.
Step 8: LL-2,6-Diaminoheptanedioate <=> meso-2,6-Diaminoheptanedioate (R02735, EC 5.1.1.7). Catalysed by diaminopimelate epimerase: Asd1617_05160.
Step 9: meso-2,6-Diaminoheptanedioate => L-Lysine. meso-2,6-Diaminoheptanedioate <=> L-Lysine + CO2 (R00451, EC 4.1.1.20). Catalysed by diaminopimelate decarboxylase: Asd1617_04089.

## Reaction sequence 3 (genes listed for only part of it)
Step 1: L-Aspartate => 4-Phospho-L-aspartate. Reaction R00480 (Asd1617_05541, Asd1617_00001, Asd1617_04967), as in step 1 of reaction sequence 2.
Step 2: 4-Phospho-L-aspartate => L-Aspartate 4-semialdehyde. Reaction R02291 (Asd1617_04728), as in step 2 of reaction sequence 2.
Step 3: L-Aspartate 4-semialdehyde => L-Homoserine. L-Homoserine + NAD+ <=> L-Aspartate 4-semialdehyde + NADH + H+ (R01773, EC 1.1.1.3). Catalysed by bifunctional aspartokinase / homoserine dehydrogenase 1: Asd1617_00001; bifunctional aspartokinase / homoserine dehydrogenase 2: Asd1617_04967. Alternatively: L-Homoserine + NADP+ <=> L-Aspartate 4-semialdehyde + NADPH + H+ (R01775, EC 1.1.1.3). Catalysed by bifunctional aspartokinase / homoserine dehydrogenase 1: Asd1617_00001; bifunctional aspartokinase / homoserine dehydrogenase 2: Asd1617_04967.
Step 4: L-Homoserine => O-Succinyl-L-homoserine. Succinyl-CoA + L-Homoserine <=> CoA + O-Succinyl-L-homoserine (R01777, EC 2.3.1.46). Catalysed by homoserine O-succinyltransferase/O-acetyltransferase: Asd1617_05683.
Step 5: O-Succinyl-L-homoserine => L-Cystathionine. O-Succinyl-L-homoserine + L-Cysteine <=> L-Cystathionine + Succinate (R03260, EC 2.5.1.48). Catalysed by cystathionine gamma-synthase: Asd1617_04966.
Step 6: From the product of step 3: L-Homoserine => O-Phospho-L-homoserine. ATP + L-Homoserine <=> ADP + O-Phospho-L-homoserine (R01771, EC 2.7.1.39). Catalysed by homoserine kinase: Asd1617_00002.
Step 7: O-Phospho-L-homoserine => L-Cystathionine. Reaction R13363. No gene is listed for this step.
Step 8: L-Cystathionine => L-Homocysteine. L-Cystathionine + H2O <=> L-Homocysteine + Ammonia + Pyruvate (R01286, EC 4.4.1.13). Catalysed by cysteine-S-conjugate beta-lyase: Asd1617_04100; cysteine-S-conjugate beta-lyase: Asd1617_02483.
Step 9: L-Homocysteine => L-Methionine. 5-Methyltetrahydrofolate + L-Homocysteine <=> Tetrahydrofolate + L-Methionine (R00946, EC 2.1.1.13). Catalysed by 5-methyltetrahydrofolate--homocysteine methyltransferase: Asd1617_05669. Alternatively: 5-Methyltetrahydropteroyltri-L-glutamate + L-Homocysteine <=> Tetrahydropteroyltri-L-glutamate + L-Methionine (R04405, EC 2.1.1.14). Catalysed by 5-methyltetrahydropteroyltriglutamate--homocysteine methyltransferase: Asd1617_05137.

## Reaction sequence 4
Step 1: 5-Phospho-alpha-D-ribose 1-diphosphate => 1-(5-Phospho-D-ribosyl)-ATP. 1-(5-Phospho-D-ribosyl)-ATP + Diphosphate <=> ATP + 5-Phospho-alpha-D-ribose 1-diphosphate (R01071, EC 2.4.2.17). Catalysed by ATP phosphoribosyltransferase: Asd1617_03003.
Step 2: 1-(5-Phospho-D-ribosyl)-ATP => Phosphoribosyl-AMP. 1-(5-Phospho-D-ribosyl)-ATP + H2O <=> Phosphoribosyl-AMP + Diphosphate (R04035, EC 3.6.1.31). Catalysed by phosphoribosyl-AMP cyclohydrolase / phosphoribosyl-ATP pyrophosphohydrolase: Asd1617_02996.
Step 3: Phosphoribosyl-AMP => 5-(5-Phospho-D-ribosylaminoformimino)-1-(5-phosphoribosyl)-imidazole-4-carboxamide. Phosphoribosyl-AMP + H2O <=> 5-(5-Phospho-D-ribosylaminoformimino)-1-(5-phosphoribosyl)-imidazole-4-carboxamide (R04037, EC 3.5.4.19). Catalysed by phosphoribosyl-AMP cyclohydrolase / phosphoribosyl-ATP pyrophosphohydrolase: Asd1617_02996.
Step 4: 5-(5-Phospho-D-ribosylaminoformimino)-1-(5-phosphoribosyl)-imidazole-4-carboxamide <=> N-(5'-Phospho-D-1'-ribulosylformimino)-5-amino-1-(5''-phospho-D-ribosyl)-4-imidazolecarboxamide (R04640, EC 5.3.1.16). Catalysed by phosphoribosylformimino-5-aminoimidazole carboxamide ribotide isomerase: Asd1617_02998.
Step 5: N-(5'-Phospho-D-1'-ribulosylformimino)-5-amino-1-(5''-phospho-D-ribosyl)-4-imidazolecarboxamide => D-erythro-1-(Imidazol-4-yl)glycerol 3-phosphate. N-(5'-Phospho-D-1'-ribulosylformimino)-5-amino-1-(5''-phospho-D-ribosyl)-4-imidazolecarboxamide + L-Glutamine <=> D-erythro-1-(Imidazol-4-yl)glycerol 3-phosphate + 1-(5'-Phosphoribosyl)-5-amino-4-imidazolecarboxamide + L-Glutamate (R04558, EC 4.3.2.10). Catalysed by imidazole glycerol-phosphate synthase subunit HisF: Asd1617_02997; imidazole glycerol-phosphate synthase subunit HisH: Asd1617_02999.
Step 6: D-erythro-1-(Imidazol-4-yl)glycerol 3-phosphate => 3-(Imidazol-4-yl)-2-oxopropyl phosphate. D-erythro-1-(Imidazol-4-yl)glycerol 3-phosphate <=> 3-(Imidazol-4-yl)-2-oxopropyl phosphate + H2O (R03457, EC 4.2.1.19). Catalysed by imidazoleglycerol-phosphate dehydratase / histidinol-phosphatase: Asd1617_03000.
Step 7: 3-(Imidazol-4-yl)-2-oxopropyl phosphate => L-Histidinol phosphate. L-Histidinol phosphate + 2-Oxoglutarate <=> 3-(Imidazol-4-yl)-2-oxopropyl phosphate + L-Glutamate (R03243, EC 2.6.1.9). Catalysed by histidinol-phosphate aminotransferase: Asd1617_03001.
Step 8: L-Histidinol phosphate => L-Histidinol. L-Histidinol phosphate + H2O <=> L-Histidinol + Orthophosphate (R03013, EC 3.1.3.15). Catalysed by imidazoleglycerol-phosphate dehydratase / histidinol-phosphatase: Asd1617_03000.
Step 9: L-Histidinol => L-Histidinal. L-Histidinol + NAD+ <=> L-Histidinal + NADH + H+ (R03012, EC 1.1.1.23). Catalysed by histidinol dehydrogenase: Asd1617_03002.
Step 10: L-Histidinal => L-Histidine. L-Histidinal + H2O + NAD+ <=> L-Histidine + NADH + H+ (R01163, EC 1.1.1.23). Catalysed by histidinol dehydrogenase: Asd1617_03002.

## Reaction sequence 5
Step 1: Phosphoenolpyruvate + D-Erythrose 4-phosphate => 2-Dehydro-3-deoxy-D-arabino-heptonate 7-phosphate. Phosphoenolpyruvate + D-Erythrose 4-phosphate + H2O <=> 2-Dehydro-3-deoxy-D-arabino-heptonate 7-phosphate + Orthophosphate (R01826, EC 2.5.1.54). Catalysed by 3-deoxy-7-phosphoheptulonate synthase: Asd1617_00881, Asd1617_02419, Asd1617_03725.
Step 2: 2-Dehydro-3-deoxy-D-arabino-heptonate 7-phosphate => 3-Dehydroquinate. 2-Dehydro-3-deoxy-D-arabino-heptonate 7-phosphate <=> 3-Dehydroquinate + Orthophosphate (R03083, EC 4.2.3.4). Catalysed by 3-dehydroquinate synthase: Asd1617_04874.
Step 3: 3-Dehydroquinate => 3-Dehydroshikimate. 3-Dehydroquinate <=> 3-Dehydroshikimate + H2O (R03084, EC 4.2.1.10). Catalysed by 3-dehydroquinate dehydratase I: Asd1617_01959.
Step 4: 3-Dehydroshikimate => Shikimate. Shikimate + NADP+ <=> 3-Dehydroshikimate + NADPH + H+ (R02413, EC 1.1.1.25). Catalysed by shikimate dehydrogenase: Asd1617_04576.
Step 5: Shikimate => Shikimate 3-phosphate. ATP + Shikimate <=> ADP + Shikimate 3-phosphate (R02412, EC 2.7.1.71). Catalysed by shikimate kinase: Asd1617_00452, Asd1617_04873.
Step 6: Shikimate 3-phosphate => 5-O-(1-Carboxyvinyl)-3-phosphoshikimate. Phosphoenolpyruvate + Shikimate 3-phosphate <=> Orthophosphate + 5-O-(1-Carboxyvinyl)-3-phosphoshikimate (R03460, EC 2.5.1.19). Catalysed by 3-phosphoshikimate 1-carboxyvinyltransferase: Asd1617_03170.
Step 7: 5-O-(1-Carboxyvinyl)-3-phosphoshikimate => Chorismate. 5-O-(1-Carboxyvinyl)-3-phosphoshikimate <=> Chorismate + Orthophosphate (R01714, EC 4.2.3.5). Catalysed by chorismate synthase: Asd1617_03400.

## Reaction sequence 6
Step 1: Chorismate => Anthranilate. Chorismate + Ammonia <=> Anthranilate + Pyruvate + H2O (R00985, EC 4.1.3.27). Catalysed by anthranilate synthase component I: Asd1617_01750; anthranilate synthase/phosphoribosyltransferase: Asd1617_01749. Alternatively: Chorismate + L-Glutamine <=> Anthranilate + Pyruvate + L-Glutamate (R00986, EC 4.1.3.27). Catalysed by anthranilate synthase component I: Asd1617_01750; anthranilate synthase/phosphoribosyltransferase: Asd1617_01749.
Step 2: Anthranilate => N-(5-Phospho-D-ribosyl)anthranilate. N-(5-Phospho-D-ribosyl)anthranilate + Diphosphate <=> Anthranilate + 5-Phospho-alpha-D-ribose 1-diphosphate (R01073, EC 2.4.2.18). Catalysed by anthranilate synthase/phosphoribosyltransferase: Asd1617_01749.
Step 3: N-(5-Phospho-D-ribosyl)anthranilate <=> 1-(2-Carboxyphenylamino)-1-deoxy-D-ribulose 5-phosphate (R03509, EC 5.3.1.24). Catalysed by indole-3-glycerol phosphate synthase / phosphoribosylanthranilate isomerase: Asd1617_01748.
Step 4: 1-(2-Carboxyphenylamino)-1-deoxy-D-ribulose 5-phosphate => Indoleglycerol phosphate. 1-(2-Carboxyphenylamino)-1-deoxy-D-ribulose 5-phosphate <=> Indoleglycerol phosphate + CO2 + H2O (R03508, EC 4.1.1.48). Catalysed by indole-3-glycerol phosphate synthase / phosphoribosylanthranilate isomerase: Asd1617_01748.
Step 5: Indoleglycerol phosphate => L-Tryptophan. L-Serine + Indoleglycerol phosphate <=> L-Tryptophan + D-Glyceraldehyde 3-phosphate + H2O (R02722, EC 4.2.1.20). Catalysed by tryptophan synthase alpha chain: Asd1617_01746; tryptophan synthase beta chain: Asd1617_01747.

## Reaction sequence 7
Step 1: Glycerone phosphate <=> D-Glyceraldehyde 3-phosphate. D-Glyceraldehyde 3-phosphate <=> Glycerone phosphate (R01015, EC 5.3.1.1). Catalysed by triosephosphate isomerase (TIM): Asd1617_05028.
Step 2: D-Glyceraldehyde 3-phosphate <=> 3-Phospho-D-glyceroyl phosphate. D-Glyceraldehyde 3-phosphate + Orthophosphate + NAD+ <=> 3-Phospho-D-glyceroyl phosphate + NADH + H+ (R01061, EC 1.2.1.12). Catalysed by glyceraldehyde 3-phosphate dehydrogenase (phosphorylating): Asd1617_01982, Asd1617_02357.
Step 3: 3-Phospho-D-glyceroyl phosphate <=> 3-Phospho-D-glycerate. ATP + 3-Phospho-D-glycerate <=> ADP + 3-Phospho-D-glyceroyl phosphate (R01512, EC 2.7.2.3). Catalysed by phosphoglycerate kinase: Asd1617_04208.
Step 4: 3-Phospho-D-glycerate <=> 2-Phospho-D-glycerate. 2-Phospho-D-glycerate <=> 3-Phospho-D-glycerate (R01518, EC 5.4.2.11, 5.4.2.12). Catalysed by 2,3-bisphosphoglycerate-dependent phosphoglycerate mutase: Asd1617_00882; 2,3-bisphosphoglycerate-independent phosphoglycerate mutase: Asd1617_05295; 2,3-bisphosphoglycerate-dependent phosphoglycerate mutase: Asd1617_06135.
Step 5: 2-Phospho-D-glycerate <=> Phosphoenolpyruvate. 2-Phospho-D-glycerate <=> Phosphoenolpyruvate + H2O (R00658, EC 4.2.1.11). Catalysed by enolase 1/2/3: Asd1617_04016.
Step 6: Phosphoenolpyruvate => Pyruvate. ATP + Pyruvate <=> ADP + Phosphoenolpyruvate (R00200, EC 2.7.1.40). Catalysed by pyruvate kinase: Asd1617_01473, Asd1617_02566.

## Reaction sequence 8
Step 1: L-Glutamate => N-Acetyl-L-glutamate. Acetyl-CoA + L-Glutamate <=> CoA + N-Acetyl-L-glutamate (R00259, EC 2.3.1.1). Catalysed by amino-acid N-acetyltransferase: Asd1617_04067.
Step 2: N-Acetyl-L-glutamate => N-Acetyl-L-glutamate 5-phosphate. ATP + N-Acetyl-L-glutamate <=> ADP + N-Acetyl-L-glutamate 5-phosphate (R02649, EC 2.7.2.8). Catalysed by acetylglutamate kinase: Asd1617_04987.
Step 3: N-Acetyl-L-glutamate 5-phosphate => N-Acetyl-L-glutamate 5-semialdehyde. N-Acetyl-L-glutamate 5-semialdehyde + Orthophosphate + NADP+ <=> N-Acetyl-L-glutamate 5-phosphate + NADPH + H+ (R03443, EC 1.2.1.38). Catalysed by N-acetyl-gamma-glutamyl-phosphate reductase: Asd1617_04986.
Step 4: N-Acetyl-L-glutamate 5-semialdehyde => N-Acetylornithine. N-Acetylornithine + 2-Oxoglutarate <=> N-Acetyl-L-glutamate 5-semialdehyde + L-Glutamate (R02283, EC 2.6.1.11). Catalysed by acetylornithine/N-succinyldiaminopimelate aminotransferase: Asd1617_04644.
Step 5: N-Acetylornithine => L-Ornithine. N-Acetylornithine + H2O <=> Acetate + L-Ornithine (R00669, EC 3.5.1.16). Catalysed by acetylornithine deacetylase: Asd1617_04985.

## Reaction sequence 9
Step 1: D-Fructose 6-phosphate + D-Glyceraldehyde 3-phosphate <=> D-Erythrose 4-phosphate + D-Xylulose 5-phosphate (R01067, EC 2.2.1.1). Catalysed by transketolase: Asd1617_03559, Asd1617_03564, Asd1617_04190.
Step 2: D-Erythrose 4-phosphate + D-Fructose 6-phosphate <=> Sedoheptulose 7-phosphate + D-Glyceraldehyde 3-phosphate. Sedoheptulose 7-phosphate + D-Glyceraldehyde 3-phosphate <=> D-Erythrose 4-phosphate + D-Fructose 6-phosphate (R08575, EC 2.2.1.2). Catalysed by transaldolase: Asd1617_00009.
Step 3: Sedoheptulose 7-phosphate + D-Glyceraldehyde 3-phosphate <=> D-Ribose 5-phosphate + D-Xylulose 5-phosphate (R01641, EC 2.2.1.1). Catalysed by transketolase: Asd1617_03559, Asd1617_03564, Asd1617_04190.
Step 4: D-Xylulose 5-phosphate <=> D-Ribulose 5-phosphate. D-Ribulose 5-phosphate <=> D-Xylulose 5-phosphate (R01529, EC 5.1.3.1). Catalysed by ribulose-phosphate 3-epimerase: Asd1617_04877.
Step 5: D-Ribulose 5-phosphate <=> D-Ribose 5-phosphate. D-Ribose 5-phosphate <=> D-Ribulose 5-phosphate (R01056, EC 5.3.1.6). Catalysed by ribose 5-phosphate isomerase A: Asd1617_04232.

## Reaction sequence 10
Step 1: 3-Phospho-D-glycerate <=> 3-Phosphonooxypyruvate. 3-Phospho-D-glycerate + NAD+ <=> 3-Phosphonooxypyruvate + NADH + H+ (R01513, EC 1.1.1.95). Catalysed by D-3-phosphoglycerate dehydrogenase / 2-oxoglutarate reductase: Asd1617_04234.
Step 2: 3-Phosphonooxypyruvate <=> O-Phospho-L-serine. O-Phospho-L-serine + 2-Oxoglutarate <=> 3-Phosphonooxypyruvate + L-Glutamate (R04173, EC 2.6.1.52). Catalysed by phosphoserine aminotransferase: Asd1617_03171.
Step 3: O-Phospho-L-serine => L-Serine. O-Phospho-L-serine + H2O <=> L-Serine + Orthophosphate (R00582, EC 3.1.3.3). Catalysed by phosphoserine phosphatase: Asd1617_06128.

## Reaction sequence 11
Step 1: Chorismate <=> Prephenate (R01715, EC 5.4.99.5). Catalysed by chorismate mutase / prephenate dehydratase: Asd1617_03727; chorismate mutase / prephenate dehydrogenase: Asd1617_03726.
Step 2: Prephenate => Phenylpyruvate. Prephenate <=> Phenylpyruvate + H2O + CO2 (R01373, EC 4.2.1.51). Catalysed by chorismate mutase / prephenate dehydratase: Asd1617_03727.
Step 3: Phenylpyruvate => L-Phenylalanine. L-Phenylalanine + 2-Oxoglutarate <=> Phenylpyruvate + L-Glutamate (R00694, EC 2.6.1.1, 2.6.1.57, 2.6.1.9). Catalysed by aspartate aminotransferase: Asd1617_03139; histidinol-phosphate aminotransferase: Asd1617_03001; aromatic-amino-acid transaminase: Asd1617_05946.

## Reaction sequence 12
Step 1: Chorismate => Prephenate. Reaction R01715 (Asd1617_03727, Asd1617_03726), as in step 1 of reaction sequence 11.
Step 2: Prephenate => 3-(4-Hydroxyphenyl)pyruvate. Prephenate + NAD+ <=> 3-(4-Hydroxyphenyl)pyruvate + CO2 + NADH + H+ (R01728, EC 1.3.1.12). Catalysed by chorismate mutase / prephenate dehydrogenase: Asd1617_03726.
Step 3: 3-(4-Hydroxyphenyl)pyruvate => L-Tyrosine. L-Tyrosine + 2-Oxoglutarate <=> 3-(4-Hydroxyphenyl)pyruvate + L-Glutamate (R00734, EC 2.6.1.1, 2.6.1.57, 2.6.1.9). Catalysed by aspartate aminotransferase: Asd1617_03139; histidinol-phosphate aminotransferase: Asd1617_03001; aromatic-amino-acid transaminase: Asd1617_05946.

## Reaction sequence 13
Step 1: Oxaloacetate + Acetyl-CoA => Citrate. Citrate + CoA <=> Acetyl-CoA + H2O + Oxaloacetate (R00351, EC 2.3.3.1). Catalysed by citrate synthase: Asd1617_00833.
Step 2: Citrate => Isocitrate. Citrate <=> cis-Aconitate + H2O (R01325, EC 4.2.1.3). Catalysed by aconitate hydratase 2 / 2-methylisocitrate dehydratase: Asd1617_00030; aconitate hydratase A / 2-methylisocitrate dehydratase: Asd1617_01768. Then: Isocitrate <=> cis-Aconitate + H2O (R01900, EC 4.2.1.3). Catalysed by aconitate hydratase 2 / 2-methylisocitrate dehydratase: Asd1617_00030; aconitate hydratase A / 2-methylisocitrate dehydratase: Asd1617_01768. Alternatively: Citrate <=> Isocitrate (R01324, EC 4.2.1.3). Catalysed by aconitate hydratase 2 / 2-methylisocitrate dehydratase: Asd1617_00030; aconitate hydratase A / 2-methylisocitrate dehydratase: Asd1617_01768.
Step 3: Isocitrate => 2-Oxoglutarate. Isocitrate + NADP+ <=> Oxalosuccinate + NADPH + H+ (R01899, EC 1.1.1.42). Catalysed by isocitrate dehydrogenase: Asd1617_02716. Then: Oxalosuccinate <=> 2-Oxoglutarate + CO2 (R00268, EC 1.1.1.42). Catalysed by isocitrate dehydrogenase: Asd1617_02716. Alternatively: Isocitrate + NADP+ <=> 2-Oxoglutarate + CO2 + NADPH + H+ (R00267, EC 1.1.1.42). Catalysed by isocitrate dehydrogenase: Asd1617_02716.

## Reaction sequence 14
Step 1: L-Glutamate => L-Glutamyl 5-phosphate. ATP + L-Glutamate <=> ADP + L-Glutamyl 5-phosphate (R00239, EC 2.7.2.11). Catalysed by glutamate 5-kinase: Asd1617_00611.
Step 2: L-Glutamyl 5-phosphate => L-Glutamate 5-semialdehyde. L-Glutamate 5-semialdehyde + Orthophosphate + NADP+ <=> L-Glutamyl 5-phosphate + NADPH + H+ (R03313, EC 1.2.1.41). Catalysed by glutamate-5-semialdehyde dehydrogenase: Asd1617_00610.
Step 3: L-Glutamate 5-semialdehyde => (S)-1-Pyrroline-5-carboxylate. L-Glutamate 5-semialdehyde <=> (S)-1-Pyrroline-5-carboxylate + H2O (R03314). Non-enzymatic.
Step 4: (S)-1-Pyrroline-5-carboxylate => L-Proline. L-Proline + NADP+ <=> (S)-1-Pyrroline-5-carboxylate + NADPH + H+ (R01251, EC 1.5.1.2). Catalysed by pyrroline-5-carboxylate reductase: Asd1617_00454.

## Reaction sequence 15
Step 1: Carbamoyl phosphate + L-Ornithine => L-Citrulline. Carbamoyl phosphate + L-Ornithine <=> Orthophosphate + L-Citrulline (R01398, EC 2.1.3.3). Catalysed by ornithine carbamoyltransferase: Asd1617_05608.
Step 2: L-Citrulline + L-Aspartate => N-(L-Arginino)succinate. ATP + L-Citrulline + L-Aspartate <=> AMP + Diphosphate + N-(L-Arginino)succinate (R01954, EC 6.3.4.5). Catalysed by argininosuccinate synthase: Asd1617_04459.
Step 3: N-(L-Arginino)succinate => L-Arginine + Fumarate. N-(L-Arginino)succinate <=> Fumarate + L-Arginine (R01086, EC 4.3.2.1). Catalysed by argininosuccinate lyase: Asd1617_04988.

## Reaction sequence 16
Step 1: L-Serine => O-Acetyl-L-serine. L-Serine + Acetyl-CoA <=> O-Acetyl-L-serine + CoA (R00586, EC 2.3.1.30). Catalysed by serine O-acetyltransferase: Asd1617_00937, Asd1617_05290.
Step 2: O-Acetyl-L-serine + Hydrogen sulfide => L-Cysteine. O-Acetyl-L-serine + Hydrogen sulfide <=> L-Cysteine + Acetate (R00897, EC 2.5.1.47). Catalysed by cysteine synthase: Asd1617_03515.

## Reaction sequence 17 (genes listed for only part of it)
Step 1: Pyruvate => (R)-2-Methylmalate. Reaction R07399. No gene is listed for this step.
Step 2: (R)-2-Methylmalate => 2-Methylmaleate. (R)-2-Methylmalate <=> 2-Methylmaleate + H2O (R03896, EC 4.2.1.35). Catalysed by 3-isopropylmalate/(R)-2-methylmalate dehydratase large subunit: Asd1617_00120; 3-isopropylmalate/(R)-2-methylmalate dehydratase small subunit: Asd1617_00119.
Step 3: 2-Methylmaleate => D-erythro-3-Methylmalate. 2-Methylmaleate + H2O <=> D-erythro-3-Methylmalate (R03898, EC 4.2.1.35). Catalysed by 3-isopropylmalate/(R)-2-methylmalate dehydratase large subunit: Asd1617_00120; 3-isopropylmalate/(R)-2-methylmalate dehydratase small subunit: Asd1617_00119.
Step 4: D-erythro-3-Methylmalate => 2-Oxobutanoate. 2-Oxobutanoate + CO2 + NADH + H+ <=> D-erythro-3-Methylmalate + NAD+ (R00994, EC 1.1.1.85). Catalysed by 3-isopropylmalate dehydrogenase: Asd1617_00121.

## Reaction sequence 18 (genes listed for only part of it)
Step 1: L-Methionine => S-Adenosyl-L-methionine. Orthophosphate + Diphosphate + S-Adenosyl-L-methionine <=> ATP + L-Methionine + H2O (R00177, EC 2.5.1.6). Catalysed by S-adenosylmethionine synthetase: Asd1617_04176.
Step 2: S-Adenosyl-L-methionine => S-Adenosyl-L-homocysteine. Reaction R10404. No gene is listed for this step.
Step 3: S-Adenosyl-L-homocysteine => S-Ribosyl-L-homocysteine. S-Adenosyl-L-homocysteine + H2O <=> S-Ribosyl-L-homocysteine + Adenine (R00194, EC 3.2.2.9). Catalysed by adenosylhomocysteine nucleosidase: Asd1617_00211.
Step 4: S-Ribosyl-L-homocysteine => L-Homocysteine. S-Ribosyl-L-homocysteine <=> (S)-4,5-Dihydroxypentane-2,3-dione + L-Homocysteine (R01291, EC 4.4.1.21). Catalysed by S-ribosylhomocysteine lyase: Asd1617_03878.
Step 5: L-Homocysteine => L-Cystathionine. Reaction R10305. No gene is listed for this step.
Step 6: L-Cystathionine => L-Cysteine. Reaction R01001. No gene is listed for this step.

## Reaction sequence 19 (genes listed for only part of it)
Step 1: D-Ribulose 5-phosphate + Formaldehyde <=> D-arabino-Hex-3-ulose 6-phosphate. Reaction R05338. No gene is listed for this step.
Step 2: D-arabino-Hex-3-ulose 6-phosphate <=> D-Fructose 6-phosphate. Reaction R05339. No gene is listed for this step.
Step 3: D-Fructose 6-phosphate <=> D-Fructose 1,6-bisphosphate. ATP + D-Fructose 6-phosphate <=> ADP + D-Fructose 1,6-bisphosphate (R00756, EC 2.7.1.11). Catalysed by 6-phosphofructokinase 1: Asd1617_05033; 6-phosphofructokinase 2: Asd1617_02440.
Step 4: D-Fructose 1,6-bisphosphate <=> D-Glyceraldehyde 3-phosphate. D-Fructose 1,6-bisphosphate <=> Glycerone phosphate + D-Glyceraldehyde 3-phosphate (R01068, EC 4.1.2.13). Catalysed by fructose-bisphosphate aldolase, class II: Asd1617_04209, Asd1617_04210, Asd1617_05394; fructose-bisphosphate aldolase, class I: Asd1617_03070.

## Further reactions
  N-Acetyl-L-citrulline => L-Citrulline. N-Acetyl-L-citrulline + H2O <=> Acetate + L-Citrulline (R09107, EC 3.5.1.16). Catalysed by acetylornithine deacetylase: Asd1617_04985.
  L-Threonine => 2-Oxobutanoate. L-Threonine <=> 2-Oxobutanoate + Ammonia (R00996, EC 4.3.1.19). Catalysed by threonine dehydratase: Asd1617_04415, Asd1617_05208.
  O-Phospho-L-homoserine => L-Threonine. O-Phospho-L-homoserine + H2O <=> L-Threonine + Orthophosphate (R01466, EC 4.2.3.1). Catalysed by threonine synthase: Asd1617_00003.
  Prephenate => L-Arogenate. Oxaloacetate + L-Arogenate <=> L-Aspartate + Prephenate (R01731, EC 2.6.1.57). Catalysed by aromatic-amino-acid transaminase: Asd1617_05946.
  L-Arogenate => L-Phenylalanine. L-Arogenate <=> L-Phenylalanine + H2O + CO2 (R00691, EC 4.2.1.51). Catalysed by chorismate mutase / prephenate dehydratase: Asd1617_03727.
  D-Ribose 5-phosphate => 5-Phospho-alpha-D-ribose 1-diphosphate. ATP + D-Ribose 5-phosphate <=> AMP + 5-Phospho-alpha-D-ribose 1-diphosphate (R01049, EC 2.7.6.1). Catalysed by ribose-phosphate pyrophosphokinase: Asd1617_01651.
  3-Methyl-2-oxobutanoic acid => alpha-Isopropylmalate. alpha-Isopropylmalate + CoA <=> Acetyl-CoA + 3-Methyl-2-oxobutanoic acid + H2O (R01213, EC 2.3.3.13). Catalysed by 2-isopropylmalate synthase: Asd1617_00122.
  alpha-Isopropylmalate => (2R,3S)-3-Isopropylmalate. (2R,3S)-3-Isopropylmalate <=> alpha-Isopropylmalate (R10170, EC 4.2.1.33). Catalysed by 3-isopropylmalate/(R)-2-methylmalate dehydratase large subunit: Asd1617_00120; 3-isopropylmalate/(R)-2-methylmalate dehydratase small subunit: Asd1617_00119.
  (2R,3S)-3-Isopropylmalate => 4-Methyl-2-oxopentanoate. (2R,3S)-3-Isopropylmalate + NAD+ <=> 4-Methyl-2-oxopentanoate + CO2 + NADH + H+ (R10052, EC 1.1.1.85). Catalysed by 3-isopropylmalate dehydrogenase: Asd1617_00121.
  L-Aspartate <=> Oxaloacetate. L-Aspartate + 2-Oxoglutarate <=> Oxaloacetate + L-Glutamate (R00355, EC 2.6.1.1). Catalysed by aspartate aminotransferase: Asd1617_03139.
  L-Aspartate => L-Asparagine. ATP + L-Aspartate + Ammonia <=> AMP + Diphosphate + L-Asparagine (R00483, EC 6.3.1.1). Catalysed by aspartate--ammonia ligase: Asd1617_05241.
  L-Aspartate => L-Asparagine. ATP + L-Aspartate + L-Glutamine + H2O <=> AMP + Diphosphate + L-Asparagine + L-Glutamate (R00578, EC 6.3.5.4). Catalysed by asparagine synthase (glutamine-hydrolysing): Asd1617_00764.
  L-Glutamate => L-Glutamine. ATP + L-Glutamate + Ammonia <=> ADP + Orthophosphate + L-Glutamine (R00253, EC 6.3.1.2). Catalysed by glutamine synthetase: Asd1617_05093.
  L-Glutamine => L-Glutamate. 2 L-Glutamate + NADP+ <=> L-Glutamine + 2-Oxoglutarate + NADPH + H+ (R00114, EC 1.4.1.13). Catalysed by glutamate synthase (NADPH) large chain: Asd1617_04504.
  L-Threonine <=> Glycine. L-Threonine <=> Glycine + Acetaldehyde (R00751, EC 4.1.2.48). Catalysed by threonine aldolase: Asd1617_03229.
  Glycine <=> L-Serine. 5,10-Methylenetetrahydrofolate + Glycine + H2O <=> Tetrahydrofolate + L-Serine (R00945, EC 2.1.2.1). Catalysed by glycine hydroxymethyltransferase: Asd1617_03694.
  L-Serine => Pyruvate. L-Serine <=> Pyruvate + Ammonia (R00220, EC 4.3.1.17, 4.3.1.19). Catalysed by L-serine dehydratase: Asd1617_02295, Asd1617_04042, Asd1617_04409; threonine dehydratase: Asd1617_04415, Asd1617_05208.
  2-Oxoglutarate <=> L-Glutamate. L-Alanine + 2-Oxoglutarate <=> Pyruvate + L-Glutamate (R00258, EC 2.6.1.2). Catalysed by alanine-synthesizing transaminase: Asd1617_03353.
  (S)-1-Pyrroline-5-carboxylate => L-Proline. L-Proline + NAD+ <=> (S)-1-Pyrroline-5-carboxylate + NADH + H+ (R01248, EC 1.5.1.2). Catalysed by pyrroline-5-carboxylate reductase: Asd1617_00454.
  O-Phospho-L-serine => L-Cysteine. O-Phospho-L-serine + Hydrogen sulfide <=> L-Cysteine + Orthophosphate (R07274, EC 2.5.1.47). Catalysed by cysteine synthase: Asd1617_03515.
  O-Acetyl-L-serine => S-Sulfo-L-cysteine. O-Acetyl-L-serine + Thiosulfate <=> S-Sulfo-L-cysteine + Acetate (R03132, EC 2.5.1.144). Catalysed by S-sulfo-L-cysteine synthase (O-acetyl-L-serine-dependent): Asd1617_03521.
  L-Histidinol => L-Histidine. L-Histidinol + 2 NAD+ + H2O <=> L-Histidine + 2 NADH + 2 H+ (R01158, EC 1.1.1.23). Catalysed by histidinol dehydrogenase: Asd1617_03002.
  L-Leucine <=> 4-Methyl-2-oxopentanoate. L-Leucine + 2-Oxoglutarate <=> 4-Methyl-2-oxopentanoate + L-Glutamate (R01090, EC 2.6.1.42). Catalysed by branched-chain amino acid aminotransferase: Asd1617_05210.

This pathway is Biosynthesis of amino acids - Shigella dysenteriae 1617 (serotype 1).
KEGG pathway sdz01230
Class: Pathway map

This map presents a modular architecture of the biosynthesis pathways of twenty amino acids, which may be viewed as consisting of the core part and its extensions. The core part is the KEGG module for conversion of three-carbon compounds from glyceraldehyde-3P to pyruvate, together with the pathways around serine and glycine. This KEGG module is the most conserved one in the KEGG MODULE database and is found in almost all the completely sequenced genomes. The extensions are the pathways containing the reaction modules RM001, RM033, RM032, and RM002 for biosynthesis of branched-chain amino acids (left) and basic amino acids (bottom), and the pathways for biosynthesis of histidine and aromatic amino acids (top right). It is interesting to note that the so-called essential amino acids that cannot be synthesized in human and other organisms generally appear in these extensions. Furthermore, the bottom extension of basic amino acids appears to be most divergent containing multiple pathways for lysine biosynthesis and multiple gene sets for arginine biosynthesis.

## Modules complete in this genome
  Valine/isoleucine biosynthesis, pyruvate => valine / 2-oxobutanoate => isoleucine (M00019)
  Serine biosynthesis, glycerate-3P => serine (M00020)
  Cysteine biosynthesis, serine => cysteine (M00021)
  Shikimate pathway, phosphoenolpyruvate + erythrose-4P => chorismate (M00022)
  Tryptophan biosynthesis, chorismate => tryptophan (M00023)
  Phenylalanine biosynthesis, chorismate => phenylpyruvate => phenylalanine (M00024)
  Tyrosine biosynthesis, chorismate => HPP => tyrosine (M00025)
  Histidine biosynthesis, PRPP => histidine (M00026)
  Ornithine biosynthesis, glutamate => ornithine (M00028)
  Citrate cycle, first carbon oxidation, oxaloacetate => 2-oxoglutarate (M00010)
  Glycolysis, core module involving three-carbon compounds (M00002)
  PRPP biosynthesis, ribose-5P => PRPP (M00005)
  Pentose phosphate pathway, non-oxidative phase, fructose-6P => ribose-5P (M00007)
  Proline biosynthesis, glutamate => proline (M00015)
  Lysine biosynthesis, succinyl-DAP pathway, aspartate => lysine (M00016)
  Methionine biosynthesis, aspartate => homoserine => methionine (M00017)
  Threonine biosynthesis, aspartate => homoserine => threonine (M00018)
  Isoleucine biosynthesis, threonine => 2-oxobutanoate => isoleucine (M00570)
  Leucine biosynthesis, 2-oxoisovalerate => 2-oxoisocaproate (M00432)
  Arginine biosynthesis, ornithine => arginine (M00844)
